1352356.3 (emmamglass/PATHGENN): Citrate cycle (TCA cycle)
Organism: Helicobacter pylori SouthAfrica20
7 reactions and 9 genes.
The model file names no subsystems; reactions are grouped by the subsystem or pathway that their identifiers have in BiGG, VMH, KEGG or MetaCyc, so a group may be only a fragment of its pathway.
The model names genes by KEGG entries, such as hes:HPSA_00960. These are probably homologs, not this organism's own genes.

- Succinate + Q <-> Fumarate + QH2 in the cytosol. Complex_II (EC 1.3.5.1), encoded by hes:HPSA_00960 or hhe:HH_1813 or hpys:HPSA20_0212 or hpys:HPSA20_0213 or nis:NIS_0689.
- L-Malate <-> H2O + Fumarate in the cytosol. Fumarate Hydratase (EC 4.2.1.2), encoded by hpys:HPSA20_1430.
- H2O + Acetyl-CoA + Oxaloacetate -> CoA + H+ + Citrate in the cytosol. Citrate Synthase (EC 2.3.3.1, 2.3.3.16, 2.3.3.3), encoded by hpys:HPSA20_0033.
- Citrate <-> H2O + cis-Aconitate in the cytosol. Aconitate Hydratase (EC 4.2.1.3, 4.2.1.4), encoded by hpys:HPSA20_0825.
- cis-Aconitate + H2O <-> Isocitrate in the cytosol. Aconitate Hydratase, Cytoplasmic, Putative / Citrate Hydro-Lyase/Aconitase, Putative (EC 4.2.1.3), encoded by hpys:HPSA20_0825.
- NADP + Isocitrate <-> NADPH + H+ + Oxalosuccinate in the cytosol. Isocitrate:Nadp+ Oxidoreductase (EC 1.1.1.42), encoded by hpys:HPSA20_0034.
- Oxalosuccinate + H+ -> CO2 + 2-Oxoglutarate in the cytosol. IDH (ambiguous) (EC 1.1.1.42, 4.1.1.-), encoded by hpys:HPSA20_0034.

Genes: hes:HPSA_00960, hhe:HH_1813, hpys:HPSA20_0212, hpys:HPSA20_0213, nis:NIS_0689, hpys:HPSA20_1430, hpys:HPSA20_0825, hpys:HPSA20_0034, hpys:HPSA20_0033